Glycine, serine and threonine metabolism - Paracoccus sp. AK26
KEGG pathway paak00260
Organism: Paracoccus sp. AK26 (Prokaryotes > Bacteria > Alphaproteobacteria > Paracoccus)
Derived from the reference map by orthology, which does not show that the pathway is active here.
Class: Metabolism > Amino acid metabolism

## Serine biosynthesis, glycerate-3P => serine (module M00020, complete in this genome)
1. 3-Phospho-D-glycerate <=> 3-Phosphonooxypyruvate. 3-Phospho-D-glycerate + NAD+ <=> 3-Phosphonooxypyruvate + NADH + H+ (R01513, EC 1.1.1.95). Catalysed by D-3-phosphoglycerate dehydrogenase / 2-oxoglutarate reductase: FIU66_00725.
2. 3-Phosphonooxypyruvate <=> O-Phospho-L-serine. O-Phospho-L-serine + 2-Oxoglutarate <=> 3-Phosphonooxypyruvate + L-Glutamate (R04173, EC 2.6.1.52). Catalysed by phosphoserine aminotransferase: FIU66_00730.
3. O-Phospho-L-serine => L-Serine. O-Phospho-L-serine + H2O <=> L-Serine + Orthophosphate (R00582, EC 3.1.3.3). Catalysed by phosphoserine phosphatase: serB (FIU66_13280).

## Betaine biosynthesis, choline => betaine (module M00555, complete in this genome)
1. Choline => Betaine aldehyde. Choline + Acceptor <=> Betaine aldehyde + Reduced acceptor (R01025, EC 1.1.99.1). Catalysed by choline dehydrogenase: betA (FIU66_09730).
2. Betaine aldehyde => Betaine. Betaine aldehyde + NAD+ + H2O <=> Betaine + NADH + 2 H+ (R02565, EC 1.2.1.8). Catalysed by betaine-aldehyde dehydrogenase: betB (FIU66_09735). Alternatively: Betaine aldehyde + NADP+ + H2O <=> Betaine + NADPH + 2 H+ (R02566, EC 1.2.1.8). Catalysed by betaine-aldehyde dehydrogenase: betB.

## Glycine cleavage system (module M00621, complete in this genome)
1. Glycine + Lipoylprotein <=> [Protein]-S8-aminomethyldihydrolipoyllysine + CO2 (R03425, EC 1.4.4.2). Catalysed by glycine cleavage system P protein (glycine dehydrogenase): gcvP (FIU66_13410).
2. [Protein]-S8-aminomethyldihydrolipoyllysine + Tetrahydrofolate <=> Dihydrolipoylprotein + 5,10-Methylenetetrahydrofolate + Ammonia (R04125, EC 2.1.2.10). Catalysed by glycine cleavage system T protein (aminomethyltransferase): gcvT (FIU66_13400).
3. Dihydrolipoylprotein => Lipoylprotein. Dihydrolipoylprotein + NAD+ <=> Lipoylprotein + NADH + H+ (R03815, EC 1.8.1.4). Catalysed by dihydrolipoyl dehydrogenase: lpdA (FIU66_10100), lpdA (FIU66_03780), FIU66_07495.
4. From the substrate of step 2: Glycine + Tetrahydrofolate => Ammonia + 5,10-Methylenetetrahydrofolate. Glycine + Tetrahydrofolate + NAD+ <=> 5,10-Methylenetetrahydrofolate + Ammonia + CO2 + NADH + H+ (R01221, EC 1.4.1.27). Catalysed by glycine cleavage system P protein (glycine dehydrogenase): gcvP; dihydrolipoyl dehydrogenase: lpdA, FIU66_07495; glycine cleavage system T protein (aminomethyltransferase): gcvT; glycine cleavage system H protein: gcvH (FIU66_13405).

## Threonine biosynthesis, aspartate => homoserine => threonine (module M00018, partly present)
1. L-Aspartate => 4-Phospho-L-aspartate. ATP + L-Aspartate <=> ADP + 4-Phospho-L-aspartate (R00480, EC 2.7.2.4). Catalysed by aspartate kinase: FIU66_10675.
2. 4-Phospho-L-aspartate => L-Aspartate 4-semialdehyde. L-Aspartate 4-semialdehyde + Orthophosphate + NADP+ <=> 4-Phospho-L-aspartate + NADPH + H+ (R02291, EC 1.2.1.11). Catalysed by aspartate-semialdehyde dehydrogenase: FIU66_13250.
3. L-Aspartate 4-semialdehyde <=> L-Homoserine. L-Homoserine + NAD+ <=> L-Aspartate 4-semialdehyde + NADH + H+ (R01773, EC 1.1.1.3). Catalysed by homoserine dehydrogenase: FIU66_05920. Alternatively: L-Homoserine + NADP+ <=> L-Aspartate 4-semialdehyde + NADPH + H+ (R01775, EC 1.1.1.3). Catalysed by homoserine dehydrogenase: FIU66_05920.
4. L-Homoserine => O-Phospho-L-homoserine. Reaction R01771. No gene is listed for this step.
5. O-Phospho-L-homoserine => L-Threonine. O-Phospho-L-homoserine + H2O <=> L-Threonine + Orthophosphate (R01466, EC 4.2.3.1). Catalysed by threonine synthase: FIU66_03130.

## Betaine degradation, bacteria, betaine => pyruvate (module M00975, partly present)
1. Betaine => N,N-Dimethylglycine. Reaction R13016. No gene is listed for this step.
2. N,N-Dimethylglycine => Sarcosine. N,N-Dimethylglycine + Tetrahydrofolate + Electron-transferring flavoprotein <=> Sarcosine + 5,10-Methylenetetrahydrofolate + Reduced electron-transferring flavoprotein (R01565, EC 1.5.8.4). Catalysed by dimethylglycine dehydrogenase: FIU66_08115, FIU66_16345.
3. Sarcosine => Glycine. Sarcosine + H2O + Oxygen <=> Glycine + Formaldehyde + Hydrogen peroxide (R00610, EC 1.5.3.1). Catalysed by sarcosine oxidase, subunit alpha: FIU66_16895; sarcosine oxidase, subunit beta: FIU66_16885; sarcosine oxidase, subunit delta: FIU66_16890; sarcosine oxidase, subunit gamma: FIU66_16900. Alternatively: Sarcosine + Tetrahydrofolate + Oxygen <=> Glycine + 5,10-Methylenetetrahydrofolate + Hydrogen peroxide (R12967, EC 1.5.3.24). Catalysed by sarcosine oxidase, subunit alpha: FIU66_16895; sarcosine oxidase, subunit beta: FIU66_16885; sarcosine oxidase, subunit delta: FIU66_16890; sarcosine oxidase, subunit gamma: FIU66_16900.
4. Glycine <=> L-Serine. 5,10-Methylenetetrahydrofolate + Glycine + H2O <=> Tetrahydrofolate + L-Serine (R00945, EC 2.1.2.1). Catalysed by glycine hydroxymethyltransferase: FIU66_07450.
5. L-Serine => Pyruvate. L-Serine <=> Pyruvate + Ammonia (R00220, EC 4.3.1.17, 4.3.1.19). Catalysed by L-serine dehydratase: FIU66_04525; threonine dehydratase: ilvA (FIU66_02720), FIU66_05600.

## Further reactions
L-Threonine <=> Glycine. L-Threonine <=> Glycine + Acetaldehyde (R00751, EC 4.1.2.48). Catalysed by threonine aldolase: ltaE (FIU66_14745).
Glycine <=> Glyoxylate. Glycine + 2-Oxoglutarate <=> Glyoxylate + L-Glutamate (R00372, EC 2.6.1.44). Catalysed by alanine-glyoxylate transaminase / serine-glyoxylate transaminase / serine-pyruvate transaminase: FIU66_02790, FIU66_05595.
Glycine => 5-Aminolevulinate. Succinyl-CoA + Glycine <=> 5-Aminolevulinate + CoA + CO2 (R00830, EC 2.3.1.37). Catalysed by 5-aminolevulinate synthase: hemA (FIU66_10400).
Glycine <=> L-Allothreonine. L-Allothreonine <=> Glycine + Acetaldehyde (R06171, EC 4.1.2.48). Catalysed by threonine aldolase: ltaE.
L-Threonine => 2-Oxobutanoate. L-Threonine <=> 2-Oxobutanoate + Ammonia (R00996, EC 4.3.1.19). Catalysed by threonine dehydratase: ilvA, FIU66_05600.
L-Serine <=> Hydroxypyruvate. L-Serine + Pyruvate <=> Hydroxypyruvate + L-Alanine (R00585, EC 2.6.1.51). Catalysed by alanine-glyoxylate transaminase / serine-glyoxylate transaminase / serine-pyruvate transaminase: FIU66_02790, FIU66_05595.
L-Serine <=> Glycine. L-Serine + Glyoxylate <=> Hydroxypyruvate + Glycine (R00588, EC 2.6.1.45). Catalysed by alanine-glyoxylate transaminase / serine-glyoxylate transaminase / serine-pyruvate transaminase: FIU66_02790, FIU66_05595.
L-Serine => L-Tryptophan. L-Serine + Indoleglycerol phosphate <=> L-Tryptophan + D-Glyceraldehyde 3-phosphate + H2O (R02722, EC 4.2.1.20). Catalysed by tryptophan synthase alpha chain: FIU66_08835; tryptophan synthase beta chain: trpB (FIU66_06325).
D-Glycerate <=> Hydroxypyruvate. D-Glycerate + NAD+ <=> Hydroxypyruvate + NADH + H+ (R01388, EC 1.1.1.81). Catalysed by glyoxylate/hydroxypyruvate reductase: FIU66_12250.
D-Glycerate <=> Hydroxypyruvate. D-Glycerate + NADP+ <=> Hydroxypyruvate + NADPH + H+ (R01392, EC 1.1.1.79, 1.1.1.81). Catalysed by glyoxylate/hydroxypyruvate reductase: FIU66_12250.
D-Glycerate => 2-Phospho-D-glycerate. D-Glycerate + ATP <=> 2-Phospho-D-glycerate + ADP (R08572, EC 2.7.1.165). Catalysed by glycerate 2-kinase: FIU66_15560; glycerate 2-kinase: FIU66_00240.
2-Phospho-D-glycerate <=> 3-Phospho-D-glycerate (R01518, EC 5.4.2.12). Catalysed by 2,3-bisphosphoglycerate-independent phosphoglycerate mutase: FIU66_01720.

## Modules complete in this genome
Serine biosynthesis, glycerate-3P => serine (M00020)
Betaine biosynthesis, choline => betaine (M00555)
Glycine cleavage system (M00621)
